Pathway: Integrated stress response (ISR) signaling pathway - Tolypothrix sp. PCC 7601
KEGG pathway toi04156
Organism: Tolypothrix sp. PCC 7601 (Prokaryotes > Bacteria > Cyanobacteriota > Tolypothrix)
Derived from the reference map by orthology, which does not show that the pathway is active here.
Only part of this genome's gene assignments is listed here.
Class: Cellular Processes > Cell growth and death

Genes
  groL (HG267_07055): (GenBank) chaperonin GroEL [K04077; EC 5.6.1.7]
  groL (HG267_27380): (GenBank) chaperonin GroEL [K04077; EC 5.6.1.7]
  groL (HG267_32990): (GenBank) chaperonin GroEL [K04077; EC 5.6.1.7]
